One subsystem of iOpol (iAMB-RWTH-Aachen/Opol-GSMM), a genome-scale metabolic model of an organism or community that the file does not name: 7 reactions and 5 genes.
The model file names no subsystems; reactions are grouped by the subsystem or pathway that their identifiers have in BiGG, VMH, KEGG or MetaCyc, so a group may be only a fragment of its pathway.

1. glycine hydroxymethyltransferase, reversible, mitochondrial, EC 2.1.2.1
   Tetrahydrofolate + L-Serine <=> H2O + Glycine + 5,10-Methylenetetrahydrofolate  (mitochondrion)
   Genes: OGAPODRAFT_24994

2. glycine-cleavage complex (lipoamide), mitochondrial, EC 1.4.4.2
   H+ + Lipoamide + Glycine <=> CO2 + S-aminomethyldihydrolipoamide  (mitochondrion)
   Genes: OGAPODRAFT_15589 or OGAPODRAFT_91309 or OGAPODRAFT_15592

3. glycine-cleavage system (lipoamide) irreversible, mitochondrial, EC 2.1.2.10
   Tetrahydrofolate + S-aminomethyldihydrolipoamide => Dihydrolipoamide + 5,10-Methylenetetrahydrofolate + Ammonium  (mitochondrion)
   Genes: OGAPODRAFT_15589 or OGAPODRAFT_91309 or OGAPODRAFT_15592

4. 5-aminolevulinate synthase, EC 2.3.1.37
   H+ + Glycine + Succinyl-CoA => CO2 + CoA + 5-Aminolevulinate  (mitochondrion)
   Genes: OGAPODRAFT_17147

5. glycine-cleavage complex (lipoylprotein), mitochondrial, EC 1.4.4.2
   H+ + Glycine + Lipoylprotein <=> CO2 + S-Aminomethyldihydrolipoylprotein  (mitochondrion)
   Genes: OGAPODRAFT_15589 or OGAPODRAFT_91309 or OGAPODRAFT_15592

6. glycine-cleavage complex (lipoylprotein) irreversible, mitochondrial, EC 2.1.2.10
   Tetrahydrofolate + S-Aminomethyldihydrolipoylprotein => 5,10-Methylenetetrahydrofolate + Ammonium + Dihydrolipoylprotein  (mitochondrion)
   Genes: OGAPODRAFT_15589 or OGAPODRAFT_91309 or OGAPODRAFT_15592

7. glycine-cleavage complex (lipoylprotein), mitochondrial, EC 1.8.1.4
   NAD+ + Dihydrolipoylprotein <=> H+ + NADH + Lipoylprotein  (mitochondrion)
   Genes: OGAPODRAFT_15589 or OGAPODRAFT_91309 or OGAPODRAFT_15592

Genes: OGAPODRAFT_15589, OGAPODRAFT_91309, OGAPODRAFT_15592, OGAPODRAFT_17147, OGAPODRAFT_24994

Subsystem: Glycine, serine and threonine metabolism